Cardiolipin Biosynthesis CL(a-13:0/17:0/i-20:0/24:0) (SMP0664897)

Organism: Rattus norvegicus
Category: Metabolite Pathway / Metabolic
Propagated by homology from SMP0224386

Description:
Cardiolipin (CL) is an important component of the inner mitochondrial membrane where it constitutes about 20% of the total lipid composition. It is essential for the optimal function of numerous enzymes that are involved in mitochondrial energy metabolism (Wikipedia). Cardiolipin biosynthesis occurs mainly in the mitochondria, but there also exists an alternative synthesis route for CDP-diacylglycerol that takes place in the endoplasmic reticulum. This second route may supplement this pathway. All membrane-localized enzymes are coloured dark green in the image. First, dihydroxyacetone phosphate (or glycerone phosphate) from glycolysis is used by the cytosolic enzyme glycerol-3-phosphate dehydrogenase [NAD(+)] to synthesize sn-glycerol 3-phosphate. Second, the mitochondrial outer membrane enzyme glycerol-3-phosphate acyltransferase esterifies an acyl-group to the sn-1 position of sn-glycerol 3-phosphate to form 1-acyl-sn-glycerol 3-phosphate (lysophosphatidic acid or LPA). Third, the enzyme 1-acyl-sn-glycerol-3-phosphate acyltransferase converts LPA into phosphatidic acid (PA or 1,2-diacyl-sn-glycerol 3-phosphate) by esterifying an acyl-group to the sn-2 position of the glycerol backbone. PA is then transferred to the inner mitochondrial membrane to continue cardiolipin synthesis. Fourth, magnesium-dependent phosphatidate cytidylyltransferase catalyzes the conversion of PA into CDP-diacylglycerol. Fifth, CDP-diacylglycerol--glycerol-3-phosphate 3-phosphatidyltransferase synthesizes phosphatidylglycerophosphate (PGP). Sixth, phosphatidylglycerophosphatase and protein-tyrosine phosphatase dephosphorylates PGP to form phosphatidylglycerol (PG). Last, cardiolipin synthase catalyzes the synthesis of cardiolipin by transferring a phosphatidyl group from a second CDP-diacylglycerol to PG. It requires a divalent metal cation cofactor.

References:
PMID 15057822, PMID 22673903, PMID 15489334, PMID 15632090